Pathway: Aminoacyl-tRNA biosynthesis - Listeria ivanovii subsp. ivanovii WSLC 3010
KEGG pathway lii00970
Organism: Listeria ivanovii subsp. ivanovii WSLC 3010 (Prokaryotes > Bacteria > Bacilli > Listeria)
Derived from the reference map by orthology, which does not show that the pathway is active here.
Class: Genetic Information Processing > Translation

Reactions:
  L-Tyrosine => L-Tyrosyl-tRNA(Tyr). ATP + L-Tyrosine + tRNA(Tyr) <=> AMP + Diphosphate + L-Tyrosyl-tRNA(Tyr) (R02918, EC 6.1.1.1). Catalysed by tyrosyl-tRNA synthetase: JL52_08145.
  L-Alanine => L-Alanyl-tRNA. ATP + L-Alanine + tRNA(Ala) <=> AMP + Diphosphate + L-Alanyl-tRNA (R03038, EC 6.1.1.7). Catalysed by alanyl-tRNA synthetase: alaS (JL52_07660).
  L-Arginine => L-Arginyl-tRNA(Arg). ATP + L-Arginine + tRNA(Arg) <=> AMP + Diphosphate + L-Arginyl-tRNA(Arg) (R03646, EC 6.1.1.19). Catalysed by arginyl-tRNA synthetase: argS (JL52_13035).
  L-Asparagine => L-Asparaginyl-tRNA(Asn). ATP + L-Asparagine + tRNA(Asn) <=> AMP + Diphosphate + L-Asparaginyl-tRNA(Asn) (R03648, EC 6.1.1.22). Catalysed by asparaginyl-tRNA synthetase: asnC (JL52_09895).
  L-Asparaginyl-tRNA(Asn) => L-Aspartyl-tRNA(Asn). L-Asparaginyl-tRNA(Asn) + L-Glutamate + Orthophosphate + ADP <=> L-Aspartyl-tRNA(Asn) + L-Glutamine + ATP + H2O (R04212, EC 6.3.5.6). Catalysed by aspartyl-tRNA(Asn)/glutamyl-tRNA(Gln) amidotransferase subunit A: gatA (JL52_09155); aspartyl-tRNA(Asn)/glutamyl-tRNA(Gln) amidotransferase subunit B: JL52_09150; aspartyl-tRNA(Asn)/glutamyl-tRNA(Gln) amidotransferase subunit C: JL52_09160.
  L-Cysteine => L-Cysteinyl-tRNA(Cys). ATP + L-Cysteine + tRNA(Cys) <=> AMP + Diphosphate + L-Cysteinyl-tRNA(Cys) (R03650, EC 6.1.1.16). Catalysed by cysteinyl-tRNA synthetase: JL52_01425.
  L-Glutamate => L-Glutamyl-tRNA(Gln). ATP + L-Glutamate + tRNA(Gln) <=> AMP + Diphosphate + L-Glutamyl-tRNA(Gln) (R03651, EC 6.1.1.24). Catalysed by nondiscriminating glutamyl-tRNA synthetase: JL52_01375.
  Glutaminyl-tRNA => L-Glutamyl-tRNA(Gln). Glutaminyl-tRNA + L-Glutamate + Orthophosphate + ADP <=> L-Glutamyl-tRNA(Gln) + L-Glutamine + ATP + H2O (R03905, EC 6.3.5.7). Catalysed by aspartyl-tRNA(Asn)/glutamyl-tRNA(Gln) amidotransferase subunit A: gatA; aspartyl-tRNA(Asn)/glutamyl-tRNA(Gln) amidotransferase subunit B: JL52_09150; aspartyl-tRNA(Asn)/glutamyl-tRNA(Gln) amidotransferase subunit C: JL52_09160.
  Glycine => Glycyl-tRNA(Gly). ATP + Glycine + tRNA(Gly) <=> AMP + Diphosphate + Glycyl-tRNA(Gly) (R03654, EC 6.1.1.14). Catalysed by glycyl-tRNA synthetase alpha chain: JL52_07440; glycyl-tRNA synthetase beta chain: JL52_07435.
  L-Histidine => L-Histidyl-tRNA(His). ATP + L-Histidine + tRNA(His) <=> AMP + Diphosphate + L-Histidyl-tRNA(His) (R03655, EC 6.1.1.21). Catalysed by histidyl-tRNA synthetase: JL52_07740.
  L-Isoleucine => L-Isoleucyl-tRNA(Ile). ATP + L-Isoleucine + tRNA(Ile) <=> AMP + Diphosphate + L-Isoleucyl-tRNA(Ile) (R03656, EC 6.1.1.5). Catalysed by isoleucyl-tRNA synthetase: ileS (JL52_10515).
  L-Leucine => L-Leucyl-tRNA. ATP + L-Leucine + tRNA(Leu) <=> AMP + Diphosphate + L-Leucyl-tRNA (R03657, EC 6.1.1.4). Catalysed by leucyl-tRNA synthetase: JL52_08555.
  L-Lysine => L-Lysyl-tRNA. ATP + L-Lysine + tRNA(Lys) <=> AMP + Diphosphate + L-Lysyl-tRNA (R03658, EC 6.1.1.6). Catalysed by lysyl-tRNA synthetase, class II: JL52_01260.
  L-Methionine => L-Methionyl-tRNA. ATP + L-Methionine + tRNA(Met) <=> AMP + Diphosphate + L-Methionyl-tRNA (R03659, EC 6.1.1.10). Catalysed by methionyl-tRNA synthetase: JL52_01000.
  L-Methionyl-tRNA + 10-Formyltetrahydrofolate <=> Tetrahydrofolate + N-Formylmethionyl-tRNA (R03940, EC 2.1.2.9). Catalysed by methionyl-tRNA formyltransferase: JL52_09505.
  L-Phenylalanine => L-Phenylalanyl-tRNA(Phe). ATP + L-Phenylalanine + tRNA(Phe) <=> AMP + Diphosphate + L-Phenylalanyl-tRNA(Phe) (R03660, EC 6.1.1.20). Catalysed by phenylalanyl-tRNA synthetase alpha chain: pheS (JL52_06130); phenylalanyl-tRNA synthetase beta chain: JL52_06135.
  L-Proline => L-Prolyl-tRNA(Pro). ATP + L-Proline + tRNA(Pro) <=> AMP + Diphosphate + L-Prolyl-tRNA(Pro) (R03661, EC 6.1.1.15). Catalysed by prolyl-tRNA synthetase: JL52_06705.
  L-Serine => L-Seryl-tRNA(Ser). ATP + L-Serine + tRNA(Ser) <=> AMP + Diphosphate + L-Seryl-tRNA(Ser) (R03662, EC 6.1.1.11). Catalysed by seryl-tRNA synthetase: JL52_14200.
  L-Threonine => L-Threonyl-tRNA(Thr). ATP + L-Threonine + tRNA(Thr) <=> AMP + Diphosphate + L-Threonyl-tRNA(Thr) (R03663, EC 6.1.1.3). Catalysed by threonyl-tRNA synthetase: JL52_07940.
  L-Tryptophan => L-Tryptophanyl-tRNA(Trp). ATP + L-Tryptophan + tRNA(Trp) <=> AMP + Diphosphate + L-Tryptophanyl-tRNA(Trp) (R03664, EC 6.1.1.2). Catalysed by tryptophanyl-tRNA synthetase: JL52_11475.
  L-Valine => L-Valyl-tRNA(Val). ATP + L-Valine + tRNA(Val) <=> AMP + Diphosphate + L-Valyl-tRNA(Val) (R03665, EC 6.1.1.9). Catalysed by valyl-tRNA synthetase: valS (JL52_07905).
  L-Aspartate => L-Aspartyl-tRNA(Asp). tRNA(Asp) + L-Aspartate + ATP <=> L-Aspartyl-tRNA(Asp) + Diphosphate + AMP (R05577, EC 6.1.1.12). Catalysed by aspartyl-tRNA synthetase: aspS (JL52_07735).
  L-Glutamate => L-Glutamyl-tRNA(Glu). tRNA(Glu) + L-Glutamate + ATP <=> L-Glutamyl-tRNA(Glu) + Diphosphate + AMP (R05578, EC 6.1.1.24). Catalysed by nondiscriminating glutamyl-tRNA synthetase: JL52_01375.
  L-Serine => L-Seryl-tRNA(Sec). ATP + L-Serine + tRNA(Sec) <=> AMP + Diphosphate + L-Seryl-tRNA(Sec) (R08218, EC 6.1.1.11). Catalysed by seryl-tRNA synthetase: JL52_14200.

Other genes on the map:
  JL52_01320: tRNA-Ala [K14218]
  JL52_08725: tRNA-Ala [K14218]
  JL52_12025: tRNA-Ala [K14218]
  JL52_13200: tRNA-Ala [K14218]
  JL52_01310: tRNA-Arg [K14219]
  JL52_06230: tRNA-Arg [K14219]
  JL52_08735: tRNA-Arg [K14219]
  JL52_08945: tRNA-Arg [K14219]
  JL52_12530: tRNA-Arg [K14219]
  JL52_04505: tRNA-Asn [K14220]
  JL52_08675: tRNA-Asn [K14220]
  JL52_12010: tRNA-Asn [K14220]
  JL52_13185: tRNA-Asn [K14220]
  JL52_04535: tRNA-Asp [K14221]
  JL52_08700: tRNA-Asp [K14221]
  JL52_11985: tRNA-Asp [K14221]
  JL52_11950: tRNA-Cys [K14222]
  JL52_11155: tRNA-Gln [K14223]
  JL52_11960: tRNA-Gln [K14223]
  JL52_04530: tRNA-Glu [K14224]
  JL52_08665: tRNA-Glu [K14224]
  JL52_11140: tRNA-Glu [K14224]
  JL52_12000: tRNA-Glu [K14224]
  JL52_01300: tRNA-Gly [K14225]
  JL52_04700: tRNA-Gly [K14225]
  JL52_08685: tRNA-Gly [K14225]
  JL52_08745: tRNA-Gly [K14225]
  JL52_11955: tRNA-Gly [K14225]
  JL52_08690: tRNA-His [K14226]
  JL52_11965: tRNA-His [K14226]
  JL52_08680: tRNA-Ile [K14227]
  JL52_12030: tRNA-Ile [K14227]
  JL52_13205: tRNA-Ile [K14227]
  JL52_01295: tRNA-Leu [K14228]
  JL52_01305: tRNA-Leu [K14228]
  JL52_08740: tRNA-Leu [K14228]
  JL52_08750: tRNA-Leu [K14228]
  JL52_10855: tRNA-Leu [K14228]
  JL52_11945: tRNA-Leu [K14228]
  JL52_00600: tRNA-Lys [K14229]
  JL52_01290: tRNA-Lys [K14229]
  JL52_08755: tRNA-Lys [K14229]
  JL52_11160: tRNA-Lys [K14229]
  JL52_08705: tRNA-Met [K14230]
  JL52_08715: tRNA-Met [K14230]
  JL52_08720: tRNA-Met [K14230]
  JL52_11990: tRNA-Met [K14230]
  JL52_08695: tRNA-Phe [K14231]
  JL52_11980: tRNA-Phe [K14231]
  JL52_01315: tRNA-Pro [K14232]
  JL52_08730: tRNA-Pro [K14232]
  JL52_03205: tRNA-Ser [K14233]
  JL52_04510: tRNA-Ser [K14233]
  JL52_08670: tRNA-Ser [K14233]
  JL52_08710: tRNA-Ser [K14233]
  JL52_12005: tRNA-Ser [K14233]
  JL52_01285: tRNA-Thr [K14234]
  JL52_08760: tRNA-Thr [K14234]
  JL52_11145: tRNA-Thr [K14234]
  JL52_13180: tRNA-Thr [K14234]
  JL52_11970: tRNA-Trp [K14235]
  JL52_11150: tRNA-Tyr [K14236]
  JL52_11975: tRNA-Tyr [K14236]
  JL52_00210: tRNA-Val [K14237]
  JL52_01280: tRNA-Val [K14237]
  JL52_08765: tRNA-Val [K14237]
  JL52_11995: tRNA-Val [K14237]
